A KEGG organism pathway
Organism: Galleria mellonella (greater wax moth) (Eukaryotes > Animals > Insects > Lepidoptera)
Genes are placed on KEGG's reference pathway by orthology. The organism may not use every step.
Only part of this genome's gene assignments is listed here. (part 1 of 8)

[Reaction sequence 1]
1) Acetyl-[acyl-carrier protein] + Malonyl-[acyl-carrier protein] <=> Acetoacetyl-[acp]. Acetyl-[acyl-carrier protein] + Malonyl-[acyl-carrier protein] <=> Acetoacetyl-[acp] + CO2 + Acyl-carrier protein (R04355, EC 2.3.1.179, 2.3.1.85). Catalysed by fatty acid synthase, animal type: 113512280, 113513894, 113514917, 113514967, 113515168, 113515170, 113515172, FASN1 (113522304), 113523091; 3-oxoacyl-[acyl-carrier-protein] synthase II: 113517307.
2) Acetoacetyl-[acp] <=> (3R)-3-Hydroxybutanoyl-[acyl-carrier protein]. (3R)-3-Hydroxybutanoyl-[acyl-carrier protein] + NADP+ <=> Acetoacetyl-[acp] + NADPH + H+ (R04533, EC 2.3.1.85). Catalysed by fatty acid synthase, animal type: 113512280, 113513894, 113514917, 113514967, 113515168, 113515170, 113515172, FASN1, 113523091.
3) (3R)-3-Hydroxybutanoyl-[acyl-carrier protein] <=> But-2-enoyl-[acyl-carrier protein]. (3R)-3-Hydroxybutanoyl-[acyl-carrier protein] <=> But-2-enoyl-[acyl-carrier protein] + H2O (R04428, EC 2.3.1.85). Catalysed by fatty acid synthase, animal type: 113512280, 113513894, 113514917, 113514967, 113515168, 113515170, 113515172, FASN1, 113523091.
4) But-2-enoyl-[acyl-carrier protein] <=> Butyryl-[acp]. Butyryl-[acp] + NADP+ <=> But-2-enoyl-[acyl-carrier protein] + NADPH + H+ (R04430, EC 2.3.1.85, 1.3.1.-). Catalysed by fatty acid synthase, animal type: 113512280, 113513894, 113514917, 113514967, 113515168, 113515170, 113515172, FASN1, 113523091; mitochondrial enoyl-[acyl-carrier protein] reductase / trans-2-enoyl-CoA reductase: 113515936.
5) Butyryl-[acp] + Malonyl-[acyl-carrier protein] <=> 3-Oxohexanoyl-[acp]. Butyryl-[acp] + Malonyl-[acyl-carrier protein] <=> 3-Oxohexanoyl-[acp] + CO2 + Acyl-carrier protein (R04952, EC 2.3.1.179, 2.3.1.85). Catalysed by fatty acid synthase, animal type: 113512280, 113513894, 113514917, 113514967, 113515168, 113515170, 113515172, FASN1, 113523091; 3-oxoacyl-[acyl-carrier-protein] synthase II: 113517307.
6) 3-Oxohexanoyl-[acp] <=> (3R)-3-Hydroxyhexanoyl-[acyl-carrier protein]. (3R)-3-Hydroxyhexanoyl-[acyl-carrier protein] + NADP+ <=> 3-Oxohexanoyl-[acp] + NADPH + H+ (R04953, EC 2.3.1.85). Catalysed by fatty acid synthase, animal type: 113512280, 113513894, 113514917, 113514967, 113515168, 113515170, 113515172, FASN1, 113523091.
7) (3R)-3-Hydroxyhexanoyl-[acyl-carrier protein] <=> trans-Hex-2-enoyl-[acp]. (3R)-3-Hydroxyhexanoyl-[acyl-carrier protein] <=> trans-Hex-2-enoyl-[acp] + H2O (R04954, EC 2.3.1.85). Catalysed by fatty acid synthase, animal type: 113512280, 113513894, 113514917, 113514967, 113515168, 113515170, 113515172, FASN1, 113523091.
8) trans-Hex-2-enoyl-[acp] <=> Hexanoyl-[acp]. Hexanoyl-[acp] + NADP+ <=> trans-Hex-2-enoyl-[acp] + NADPH + H+ (R04956, EC 2.3.1.85, 1.3.1.-). Catalysed by fatty acid synthase, animal type: 113512280, 113513894, 113514917, 113514967, 113515168, 113515170, 113515172, FASN1, 113523091; mitochondrial enoyl-[acyl-carrier protein] reductase / trans-2-enoyl-CoA reductase: 113515936.
9) Hexanoyl-[acp] + Malonyl-[acyl-carrier protein] <=> 3-Oxooctanoyl-[acp]. Hexanoyl-[acp] + Malonyl-[acyl-carrier protein] <=> 3-Oxooctanoyl-[acp] + CO2 + Acyl-carrier protein (R04957, EC 2.3.1.179, 2.3.1.85). Catalysed by fatty acid synthase, animal type: 113512280, 113513894, 113514917, 113514967, 113515168, 113515170, 113515172, FASN1, 113523091; 3-oxoacyl-[acyl-carrier-protein] synthase II: 113517307.
10) 3-Oxooctanoyl-[acp] <=> (3R)-3-Hydroxyoctanoyl-[acyl-carrier protein]. (3R)-3-Hydroxyoctanoyl-[acyl-carrier protein] + NADP+ <=> 3-Oxooctanoyl-[acp] + NADPH + H+ (R04536, EC 2.3.1.85). Catalysed by fatty acid synthase, animal type: 113512280, 113513894, 113514917, 113514967, 113515168, 113515170, 113515172, FASN1, 113523091.
11) (3R)-3-Hydroxyoctanoyl-[acyl-carrier protein] <=> trans-Oct-2-enoyl-[acp]. (3R)-3-Hydroxyoctanoyl-[acyl-carrier protein] <=> trans-Oct-2-enoyl-[acp] + H2O (R04537, EC 2.3.1.85). Catalysed by fatty acid synthase, animal type: 113512280, 113513894, 113514917, 113514967, 113515168, 113515170, 113515172, FASN1, 113523091.
12) trans-Oct-2-enoyl-[acp] <=> Octanoyl-[acp]. Octanoyl-[acp] + NADP+ <=> trans-Oct-2-enoyl-[acp] + NADPH + H+ (R04959, EC 2.3.1.85, 1.3.1.-). Catalysed by fatty acid synthase, animal type: 113512280, 113513894, 113514917, 113514967, 113515168, 113515170, 113515172, FASN1, 113523091; mitochondrial enoyl-[acyl-carrier protein] reductase / trans-2-enoyl-CoA reductase: 113515936.
13) Octanoyl-[acp] + Malonyl-[acyl-carrier protein] <=> 3-Oxodecanoyl-[acp]. Octanoyl-[acp] + Malonyl-[acyl-carrier protein] <=> 3-Oxodecanoyl-[acp] + CO2 + Acyl-carrier protein (R04960, EC 2.3.1.179, 2.3.1.85). Catalysed by fatty acid synthase, animal type: 113512280, 113513894, 113514917, 113514967, 113515168, 113515170, 113515172, FASN1, 113523091; 3-oxoacyl-[acyl-carrier-protein] synthase II: 113517307.
14) 3-Oxodecanoyl-[acp] <=> (3R)-3-Hydroxydecanoyl-[acyl-carrier protein]. (3R)-3-Hydroxydecanoyl-[acyl-carrier protein] + NADP+ <=> 3-Oxodecanoyl-[acp] + NADPH (R04534, EC 2.3.1.85). Catalysed by fatty acid synthase, animal type: 113512280, 113513894, 113514917, 113514967, 113515168, 113515170, 113515172, FASN1, 113523091.
15) (3R)-3-Hydroxydecanoyl-[acyl-carrier protein] <=> trans-Dec-2-enoyl-[acp]. (3R)-3-Hydroxydecanoyl-[acyl-carrier protein] <=> trans-Dec-2-enoyl-[acp] + H2O (R04535, EC 2.3.1.85). Catalysed by fatty acid synthase, animal type: 113512280, 113513894, 113514917, 113514967, 113515168, 113515170, 113515172, FASN1, 113523091.
16) trans-Dec-2-enoyl-[acp] <=> Decanoyl-[acp]. Decanoyl-[acp] + NADP+ <=> trans-Dec-2-enoyl-[acp] + NADPH + H+ (R04962, EC 2.3.1.85, 1.3.1.-). Catalysed by fatty acid synthase, animal type: 113512280, 113513894, 113514917, 113514967, 113515168, 113515170, 113515172, FASN1, 113523091; mitochondrial enoyl-[acyl-carrier protein] reductase / trans-2-enoyl-CoA reductase: 113515936.
17) Decanoyl-[acp] + Malonyl-[acyl-carrier protein] <=> 3-Oxododecanoyl-[acp]. Decanoyl-[acp] + Malonyl-[acyl-carrier protein] <=> 3-Oxododecanoyl-[acp] + CO2 + Acyl-carrier protein (R04963, EC 2.3.1.179, 2.3.1.85). Catalysed by fatty acid synthase, animal type: 113512280, 113513894, 113514917, 113514967, 113515168, 113515170, 113515172, FASN1, 113523091; 3-oxoacyl-[acyl-carrier-protein] synthase II: 113517307.
18) 3-Oxododecanoyl-[acp] <=> (3R)-3-Hydroxydodecanoyl-[acyl-carrier protein]. (3R)-3-Hydroxydodecanoyl-[acyl-carrier protein] + NADP+ <=> 3-Oxododecanoyl-[acp] + NADPH + H+ (R04964, EC 2.3.1.85). Catalysed by fatty acid synthase, animal type: 113512280, 113513894, 113514917, 113514967, 113515168, 113515170, 113515172, FASN1, 113523091.
19) (3R)-3-Hydroxydodecanoyl-[acyl-carrier protein] <=> trans-Dodec-2-enoyl-[acp]. (3R)-3-Hydroxydodecanoyl-[acyl-carrier protein] <=> trans-Dodec-2-enoyl-[acp] + H2O (R04965, EC 2.3.1.85). Catalysed by fatty acid synthase, animal type: 113512280, 113513894, 113514917, 113514967, 113515168, 113515170, 113515172, FASN1, 113523091.
20) trans-Dodec-2-enoyl-[acp] <=> Dodecanoyl-[acyl-carrier protein]. Dodecanoyl-[acyl-carrier protein] + NADP+ <=> trans-Dodec-2-enoyl-[acp] + NADPH + H+ (R04725, EC 2.3.1.85, 1.3.1.-). Catalysed by fatty acid synthase, animal type: 113512280, 113513894, 113514917, 113514967, 113515168, 113515170, 113515172, FASN1, 113523091; mitochondrial enoyl-[acyl-carrier protein] reductase / trans-2-enoyl-CoA reductase: 113515936.
21) Dodecanoyl-[acyl-carrier protein] + Malonyl-[acyl-carrier protein] <=> 3-Oxotetradecanoyl-[acp]. Dodecanoyl-[acyl-carrier protein] + Malonyl-[acyl-carrier protein] <=> 3-Oxotetradecanoyl-[acp] + CO2 + Acyl-carrier protein (R04726, EC 2.3.1.179, 2.3.1.85). Catalysed by fatty acid synthase, animal type: 113512280, 113513894, 113514917, 113514967, 113515168, 113515170, 113515172, FASN1, 113523091; 3-oxoacyl-[acyl-carrier-protein] synthase II: 113517307.
22) 3-Oxotetradecanoyl-[acp] <=> (3R)-3-Hydroxytetradecanoyl-[acyl-carrier protein]. (3R)-3-Hydroxytetradecanoyl-[acyl-carrier protein] + NADP+ <=> 3-Oxotetradecanoyl-[acp] + NADPH + H+ (R04566, EC 2.3.1.85). Catalysed by fatty acid synthase, animal type: 113512280, 113513894, 113514917, 113514967, 113515168, 113515170, 113515172, FASN1, 113523091.
23) (3R)-3-Hydroxytetradecanoyl-[acyl-carrier protein] <=> trans-Tetradec-2-enoyl-[acp]. (3R)-3-Hydroxytetradecanoyl-[acyl-carrier protein] <=> trans-Tetradec-2-enoyl-[acp] + H2O (R04568, EC 2.3.1.85). Catalysed by fatty acid synthase, animal type: 113512280, 113513894, 113514917, 113514967, 113515168, 113515170, 113515172, FASN1, 113523091.
24) trans-Tetradec-2-enoyl-[acp] <=> Tetradecanoyl-[acp]. Tetradecanoyl-[acp] + NADP+ <=> trans-Tetradec-2-enoyl-[acp] + NADPH + H+ (R04967, EC 2.3.1.85, 1.3.1.-). Catalysed by fatty acid synthase, animal type: 113512280, 113513894, 113514917, 113514967, 113515168, 113515170, 113515172, FASN1, 113523091; mitochondrial enoyl-[acyl-carrier protein] reductase / trans-2-enoyl-CoA reductase: 113515936.
25) Tetradecanoyl-[acp] + Malonyl-[acyl-carrier protein] <=> 3-Oxohexadecanoyl-[acp]. Tetradecanoyl-[acp] + Malonyl-[acyl-carrier protein] <=> 3-Oxohexadecanoyl-[acp] + CO2 + Acyl-carrier protein (R04968, EC 2.3.1.179, 2.3.1.85). Catalysed by fatty acid synthase, animal type: 113512280, 113513894, 113514917, 113514967, 113515168, 113515170, 113515172, FASN1, 113523091; 3-oxoacyl-[acyl-carrier-protein] synthase II: 113517307.
26) 3-Oxohexadecanoyl-[acp] <=> (3R)-3-Hydroxypalmitoyl-[acyl-carrier protein]. (3R)-3-Hydroxypalmitoyl-[acyl-carrier protein] + NADP+ <=> 3-Oxohexadecanoyl-[acp] + NADPH + H+ (R04543, EC 2.3.1.85). Catalysed by fatty acid synthase, animal type: 113512280, 113513894, 113514917, 113514967, 113515168, 113515170, 113515172, FASN1, 113523091.
27) (3R)-3-Hydroxypalmitoyl-[acyl-carrier protein] <=> trans-Hexadec-2-enoyl-[acp]. (3R)-3-Hydroxypalmitoyl-[acyl-carrier protein] <=> trans-Hexadec-2-enoyl-[acp] + H2O (R04544, EC 2.3.1.85). Catalysed by fatty acid synthase, animal type: 113512280, 113513894, 113514917, 113514967, 113515168, 113515170, 113515172, FASN1, 113523091.
28) trans-Hexadec-2-enoyl-[acp] <=> Hexadecanoyl-[acp]. Hexadecanoyl-[acp] + NADP+ <=> trans-Hexadec-2-enoyl-[acp] + NADPH + H+ (R04970, EC 2.3.1.85, 1.3.1.-). Catalysed by fatty acid synthase, animal type: 113512280, 113513894, 113514917, 113514967, 113515168, 113515170, 113515172, FASN1, 113523091; mitochondrial enoyl-[acyl-carrier protein] reductase / trans-2-enoyl-CoA reductase: 113515936.

[Reaction sequence 2 (genes listed for only part of it)]
1) Palmitoyl-CoA <=> trans-Hexadec-2-enoyl-CoA. Palmitoyl-CoA + FAD <=> trans-Hexadec-2-enoyl-CoA + FADH2 (R01279, EC 1.3.3.6, 1.3.8.7, 1.3.8.9). Catalysed by acyl-CoA oxidase: 113518130, 113518438, 113518439; acyl-CoA dehydrogenase: Mcad (113518286); very long chain acyl-CoA dehydrogenase: Acadvl (113514068).
2) trans-Hexadec-2-enoyl-CoA <=> (S)-3-Hydroxyhexadecanoyl-CoA. (S)-3-Hydroxyhexadecanoyl-CoA <=> trans-Hexadec-2-enoyl-CoA + H2O (R04738, EC 4.2.1.17). Catalysed by enoyl-CoA hydratase: Echs1 (113517980); enoyl-CoA hydratase / long-chain 3-hydroxyacyl-CoA dehydrogenase: Mtpalpha (113516862).
3) (S)-3-Hydroxyhexadecanoyl-CoA <=> 3-Oxopalmitoyl-CoA. (S)-3-Hydroxyhexadecanoyl-CoA + NAD+ <=> 3-Oxopalmitoyl-CoA + NADH + H+ (R04737, EC 1.1.1.211). Catalysed by enoyl-CoA hydratase / long-chain 3-hydroxyacyl-CoA dehydrogenase: Mtpalpha.
4) 3-Oxopalmitoyl-CoA <=> Tetradecanoyl-CoA + Acetyl-CoA. Tetradecanoyl-CoA + Acetyl-CoA <=> CoA + 3-Oxopalmitoyl-CoA (R03991, EC 2.3.1.16). Catalysed by acetyl-CoA acyltransferase: Mtpbeta (113511107).
5) Tetradecanoyl-CoA <=> trans-Tetradec-2-enoyl-CoA. Tetradecanoyl-CoA + FAD <=> trans-Tetradec-2-enoyl-CoA + FADH2 (R03990, EC 1.3.3.6, 1.3.8.7, 1.3.8.9). Catalysed by acyl-CoA oxidase: 113518130, 113518438, 113518439; acyl-CoA dehydrogenase: Mcad; very long chain acyl-CoA dehydrogenase: Acadvl.
6) trans-Tetradec-2-enoyl-CoA <=> (S)-3-Hydroxytetradecanoyl-CoA. (S)-3-Hydroxytetradecanoyl-CoA <=> trans-Tetradec-2-enoyl-CoA + H2O (R04740, EC 4.2.1.17). Catalysed by enoyl-CoA hydratase: Echs1; enoyl-CoA hydratase / long-chain 3-hydroxyacyl-CoA dehydrogenase: Mtpalpha.
7) (S)-3-Hydroxytetradecanoyl-CoA <=> 3-Oxotetradecanoyl-CoA. (S)-3-Hydroxytetradecanoyl-CoA + NAD+ <=> 3-Oxotetradecanoyl-CoA + NADH (R04739, EC 1.1.1.211). Catalysed by enoyl-CoA hydratase / long-chain 3-hydroxyacyl-CoA dehydrogenase: Mtpalpha.
8) 3-Oxotetradecanoyl-CoA <=> Lauroyl-CoA + Acetyl-CoA. Lauroyl-CoA + Acetyl-CoA <=> CoA + 3-Oxotetradecanoyl-CoA (R03858, EC 2.3.1.16). Catalysed by acetyl-CoA acyltransferase: Mtpbeta.
9) Lauroyl-CoA <=> 2-trans-Dodecenoyl-CoA. Lauroyl-CoA + FAD <=> 2-trans-Dodecenoyl-CoA + FADH2 (R03857, EC 1.3.3.6, 1.3.8.7). Catalysed by acyl-CoA oxidase: 113518130, 113518438, 113518439; acyl-CoA dehydrogenase: Mcad.
10) 2-trans-Dodecenoyl-CoA <=> (S)-3-Hydroxydodecanoyl-CoA. (S)-3-Hydroxydodecanoyl-CoA <=> 2-trans-Dodecenoyl-CoA + H2O (R04170, EC 4.2.1.17). Catalysed by enoyl-CoA hydratase: Echs1; enoyl-CoA hydratase / long-chain 3-hydroxyacyl-CoA dehydrogenase: Mtpalpha.
11) (S)-3-Hydroxydodecanoyl-CoA <=> 3-Oxododecanoyl-CoA. (S)-3-Hydroxydodecanoyl-CoA + NAD+ <=> 3-Oxododecanoyl-CoA + NADH + H+ (R04741, EC 1.1.1.211). Catalysed by enoyl-CoA hydratase / long-chain 3-hydroxyacyl-CoA dehydrogenase: Mtpalpha.
12) 3-Oxododecanoyl-CoA <=> Decanoyl-CoA + Acetyl-CoA. Decanoyl-CoA + Acetyl-CoA <=> CoA + 3-Oxododecanoyl-CoA (R04742, EC 2.3.1.16). Catalysed by acetyl-CoA acyltransferase: Mtpbeta.
13) Decanoyl-CoA <=> trans-Dec-2-enoyl-CoA. Decanoyl-CoA + FAD <=> trans-Dec-2-enoyl-CoA + FADH2 (R04754, EC 1.3.3.6, 1.3.8.7). Catalysed by acyl-CoA oxidase: 113518130, 113518438, 113518439; acyl-CoA dehydrogenase: Mcad.
14) trans-Dec-2-enoyl-CoA <=> (S)-Hydroxydecanoyl-CoA. (S)-Hydroxydecanoyl-CoA <=> trans-Dec-2-enoyl-CoA + H2O (R04744, EC 4.2.1.17). Catalysed by enoyl-CoA hydratase: Echs1; enoyl-CoA hydratase / long-chain 3-hydroxyacyl-CoA dehydrogenase: Mtpalpha.
15) (S)-Hydroxydecanoyl-CoA <=> 3-Oxodecanoyl-CoA. (S)-Hydroxydecanoyl-CoA + NAD+ <=> 3-Oxodecanoyl-CoA + NADH + H+ (R04743, EC 1.1.1.211). Catalysed by enoyl-CoA hydratase / long-chain 3-hydroxyacyl-CoA dehydrogenase: Mtpalpha.
16) 3-Oxodecanoyl-CoA <=> Octanoyl-CoA + Acetyl-CoA. Octanoyl-CoA + Acetyl-CoA <=> CoA + 3-Oxodecanoyl-CoA (R03778, EC 2.3.1.16). Catalysed by acetyl-CoA acyltransferase: Mtpbeta.
17) Octanoyl-CoA <=> trans-Oct-2-enoyl-CoA. Octanoyl-CoA + FAD <=> trans-Oct-2-enoyl-CoA + FADH2 (R03777, EC 1.3.3.6, 1.3.8.7). Catalysed by acyl-CoA oxidase: 113518130, 113518438, 113518439; acyl-CoA dehydrogenase: Mcad.
18) trans-Oct-2-enoyl-CoA <=> (S)-3-Hydroxyoctanoyl-CoA. (S)-3-Hydroxyoctanoyl-CoA <=> trans-Oct-2-enoyl-CoA + H2O (R04746, EC 4.2.1.17). Catalysed by enoyl-CoA hydratase: Echs1; enoyl-CoA hydratase / long-chain 3-hydroxyacyl-CoA dehydrogenase: Mtpalpha.
19) (S)-3-Hydroxyoctanoyl-CoA <=> 3-Oxooctanoyl-CoA. (S)-3-Hydroxyoctanoyl-CoA + NAD+ <=> 3-Oxooctanoyl-CoA + NADH + H+ (R04745, EC 1.1.1.211). Catalysed by enoyl-CoA hydratase / long-chain 3-hydroxyacyl-CoA dehydrogenase: Mtpalpha.
20) 3-Oxooctanoyl-CoA <=> Hexanoyl-CoA + Acetyl-CoA. Hexanoyl-CoA + Acetyl-CoA <=> CoA + 3-Oxooctanoyl-CoA (R04747, EC 2.3.1.16). Catalysed by acetyl-CoA acyltransferase: Mtpbeta.
21) Hexanoyl-CoA <=> trans-Hex-2-enoyl-CoA. Hexanoyl-CoA + FAD <=> trans-Hex-2-enoyl-CoA + FADH2 (R04751, EC 1.3.3.6, 1.3.8.1, 1.3.8.5, 1.3.8.7). Catalysed by acyl-CoA oxidase: 113518130, 113518438, 113518439; butyryl-CoA dehydrogenase: Arc42 (113515048); acyl-CoA dehydrogenase: Mcad; short-chain 2-methylacyl-CoA dehydrogenase: Acade (113516587).
22) trans-Hex-2-enoyl-CoA <=> (S)-Hydroxyhexanoyl-CoA. (S)-Hydroxyhexanoyl-CoA <=> trans-Hex-2-enoyl-CoA + H2O (R04749, EC 4.2.1.17). Catalysed by enoyl-CoA hydratase: Echs1; enoyl-CoA hydratase / long-chain 3-hydroxyacyl-CoA dehydrogenase: Mtpalpha.
23) (S)-Hydroxyhexanoyl-CoA <=> 3-Oxohexanoyl-CoA. (S)-Hydroxyhexanoyl-CoA + NAD+ <=> 3-Oxohexanoyl-CoA + NADH + H+ (R04748, EC 1.1.1.211). Catalysed by enoyl-CoA hydratase / long-chain 3-hydroxyacyl-CoA dehydrogenase: Mtpalpha.
24) 3-Oxohexanoyl-CoA <=> Butanoyl-CoA + Acetyl-CoA. Acetyl-CoA + Butanoyl-CoA <=> CoA + 3-Oxohexanoyl-CoA (R01177, EC 2.3.1.16, 2.3.1.9). Catalysed by acetyl-CoA C-acetyltransferase: Acat1 (113515869); acetyl-CoA acyltransferase: Mtpbeta.
25) Butanoyl-CoA <=> Crotonoyl-CoA. Butanoyl-CoA + FAD <=> FADH2 + Crotonoyl-CoA (R01175, EC 1.3.3.6, 1.3.8.1, 1.3.8.7). Catalysed by acyl-CoA oxidase: 113518130, 113518438, 113518439; butyryl-CoA dehydrogenase: Arc42; acyl-CoA dehydrogenase: Mcad; short-chain 2-methylacyl-CoA dehydrogenase: Acade.
26) Crotonoyl-CoA <=> (S)-3-Hydroxybutanoyl-CoA. (S)-3-Hydroxybutanoyl-CoA <=> Crotonoyl-CoA + H2O (R03026, EC 4.2.1.17). Catalysed by enoyl-CoA hydratase: Echs1; enoyl-CoA hydratase / long-chain 3-hydroxyacyl-CoA dehydrogenase: Mtpalpha.
27) (S)-3-Hydroxybutanoyl-CoA <=> Acetoacetyl-CoA. Reaction R01975.
28) Acetoacetyl-CoA <=> Acetyl-CoA. 2 Acetyl-CoA <=> CoA + Acetoacetyl-CoA (R00238, EC 2.3.1.16, 2.3.1.9). Catalysed by acetyl-CoA C-acetyltransferase: Acat1; acetyl-CoA acyltransferase: Mtpbeta.

[Reaction sequence 3]
1) Acyl-CoA + Acetyl-CoA => 3-Oxoacyl-CoA. Acyl-CoA + Acetyl-CoA <=> CoA + 3-Oxoacyl-CoA (R00391, EC 2.3.1.16). Catalysed by acetyl-CoA acyltransferase: Mtpbeta.
2) 3-Oxoacyl-CoA => (3S)-3-Hydroxyacyl-CoA. (3S)-3-Hydroxyacyl-CoA + NAD+ <=> 3-Oxoacyl-CoA + NADH + H+ (R01778, EC 1.1.1.211). Catalysed by enoyl-CoA hydratase / long-chain 3-hydroxyacyl-CoA dehydrogenase: Mtpalpha.
3) (3S)-3-Hydroxyacyl-CoA => trans-2,3-Dehydroacyl-CoA. (3S)-3-Hydroxyacyl-CoA <=> trans-2,3-Dehydroacyl-CoA + H2O (R02685, EC 4.2.1.17). Catalysed by enoyl-CoA hydratase: Echs1; enoyl-CoA hydratase / long-chain 3-hydroxyacyl-CoA dehydrogenase: Mtpalpha.
4) trans-2,3-Dehydroacyl-CoA => Acyl-CoA. Acyl-CoA + NADP+ <=> trans-2,3-Dehydroacyl-CoA + NADPH + H+ (R07162, EC 1.3.1.38). Catalysed by mitochondrial enoyl-[acyl-carrier protein] reductase / trans-2-enoyl-CoA reductase: 113515936.
5) From the substrate of step 1: Butanoyl-CoA + Acetyl-CoA <=> 3-Oxohexanoyl-CoA. Reaction R01177 (Acat1, Mtpbeta), as in step 24 of reaction sequence 2.
6) 3-Oxohexanoyl-CoA <=> (S)-Hydroxyhexanoyl-CoA. Reaction R04748 (Mtpalpha), as in step 23 of reaction sequence 2.
7) (S)-Hydroxyhexanoyl-CoA <=> trans-Hex-2-enoyl-CoA. Reaction R04749 (Echs1, Mtpalpha), as in step 22 of reaction sequence 2.
8) trans-Hex-2-enoyl-CoA <=> Hexanoyl-CoA. trans-Hex-2-enoyl-CoA + NADPH + H+ <=> Hexanoyl-CoA + NADP+ (R06985, EC 1.3.1.38). Catalysed by mitochondrial enoyl-[acyl-carrier protein] reductase / trans-2-enoyl-CoA reductase: 113515936.
9) Hexanoyl-CoA + Acetyl-CoA <=> 3-Oxooctanoyl-CoA. Reaction R04747 (Mtpbeta), as in step 20 of reaction sequence 2.
10) 3-Oxooctanoyl-CoA <=> (S)-3-Hydroxyoctanoyl-CoA. Reaction R04745 (Mtpalpha), as in step 19 of reaction sequence 2.
11) (S)-3-Hydroxyoctanoyl-CoA <=> trans-Oct-2-enoyl-CoA. Reaction R04746 (Echs1, Mtpalpha), as in step 18 of reaction sequence 2.
12) trans-Oct-2-enoyl-CoA <=> Octanoyl-CoA. Octanoyl-CoA + NADP+ <=> trans-Oct-2-enoyl-CoA + NADPH + H+ (R03776, EC 1.3.1.38). Catalysed by mitochondrial enoyl-[acyl-carrier protein] reductase / trans-2-enoyl-CoA reductase: 113515936.
13) Octanoyl-CoA + Acetyl-CoA <=> 3-Oxodecanoyl-CoA. Reaction R03778 (Mtpbeta), as in step 16 of reaction sequence 2.
14) 3-Oxodecanoyl-CoA <=> (S)-Hydroxydecanoyl-CoA. Reaction R04743 (Mtpalpha), as in step 15 of reaction sequence 2.
15) (S)-Hydroxydecanoyl-CoA <=> trans-Dec-2-enoyl-CoA. Reaction R04744 (Echs1, Mtpalpha), as in step 14 of reaction sequence 2.
16) trans-Dec-2-enoyl-CoA <=> Decanoyl-CoA. Decanoyl-CoA + NADP+ <=> trans-Dec-2-enoyl-CoA + NADPH + H+ (R04753, EC 1.3.1.38). Catalysed by mitochondrial enoyl-[acyl-carrier protein] reductase / trans-2-enoyl-CoA reductase: 113515936.
17) Decanoyl-CoA + Acetyl-CoA <=> 3-Oxododecanoyl-CoA. Reaction R04742 (Mtpbeta), as in step 12 of reaction sequence 2.
18) 3-Oxododecanoyl-CoA <=> (S)-3-Hydroxydodecanoyl-CoA. Reaction R04741 (Mtpalpha), as in step 11 of reaction sequence 2.
19) (S)-3-Hydroxydodecanoyl-CoA <=> 2-trans-Dodecenoyl-CoA. Reaction R04170 (Echs1, Mtpalpha), as in step 10 of reaction sequence 2.
20) 2-trans-Dodecenoyl-CoA <=> Lauroyl-CoA. Lauroyl-CoA + NADP+ <=> 2-trans-Dodecenoyl-CoA + NADPH + H+ (R03856, EC 1.3.1.38). Catalysed by mitochondrial enoyl-[acyl-carrier protein] reductase / trans-2-enoyl-CoA reductase: 113515936.
21) Lauroyl-CoA + Acetyl-CoA <=> 3-Oxotetradecanoyl-CoA. Reaction R03858 (Mtpbeta), as in step 8 of reaction sequence 2.
22) 3-Oxotetradecanoyl-CoA <=> (S)-3-Hydroxytetradecanoyl-CoA. Reaction R04739 (Mtpalpha), as in step 7 of reaction sequence 2.
23) (S)-3-Hydroxytetradecanoyl-CoA <=> trans-Tetradec-2-enoyl-CoA. Reaction R04740 (Echs1, Mtpalpha), as in step 6 of reaction sequence 2.
24) trans-Tetradec-2-enoyl-CoA <=> Tetradecanoyl-CoA. Tetradecanoyl-CoA + NADP+ <=> trans-Tetradec-2-enoyl-CoA + NADPH + H+ (R03989, EC 1.3.1.38). Catalysed by mitochondrial enoyl-[acyl-carrier protein] reductase / trans-2-enoyl-CoA reductase: 113515936.
25) Tetradecanoyl-CoA + Acetyl-CoA <=> 3-Oxopalmitoyl-CoA. Reaction R03991 (Mtpbeta), as in step 4 of reaction sequence 2.
26) 3-Oxopalmitoyl-CoA <=> (S)-3-Hydroxyhexadecanoyl-CoA. Reaction R04737 (Mtpalpha), as in step 3 of reaction sequence 2.
27) (S)-3-Hydroxyhexadecanoyl-CoA <=> trans-Hexadec-2-enoyl-CoA. Reaction R04738 (Echs1, Mtpalpha), as in step 2 of reaction sequence 2.
28) trans-Hexadec-2-enoyl-CoA <=> Palmitoyl-CoA. Palmitoyl-CoA + NADP+ <=> trans-Hexadec-2-enoyl-CoA + NADPH + H+ (R01278, EC 1.3.1.38). Catalysed by mitochondrial enoyl-[acyl-carrier protein] reductase / trans-2-enoyl-CoA reductase: 113515936.

[Reaction sequence 4]
1) Dolichyl phosphate <=> N-Acetyl-D-glucosaminyldiphosphodolichol. UDP-N-acetyl-alpha-D-glucosamine + Dolichyl phosphate <=> UMP + N-Acetyl-D-glucosaminyldiphosphodolichol (R05969, EC 2.7.8.15). Catalysed by UDP-N-acetylglucosamine--dolichyl-phosphate N-acetylglucosaminephosphotransferase: Alg7 (113512307).
2) N-Acetyl-D-glucosaminyldiphosphodolichol <=> N,N'-Chitobiosyldiphosphodolichol. UDP-N-acetyl-D-glucosamine + N-Acetyl-D-glucosaminyldiphosphodolichol <=> UDP + N,N'-Chitobiosyldiphosphodolichol (R05970, EC 2.4.1.141). Catalysed by beta-1,4-N-acetylglucosaminyltransferase: Alg13 (113509753); beta-1,4-N-acetylglucosaminyltransferase: Alg14 (113516527).
3) N,N'-Chitobiosyldiphosphodolichol <=> (GlcNAc)2 (Man)1 (PP-Dol)1. GDP-D-mannose + N,N'-Chitobiosyldiphosphodolichol <=> GDP + G00003 (R05972, EC 2.4.1.142). Catalysed by beta-1,4-mannosyltransferase: Alg1 (113521290).
4) (GlcNAc)2 (Man)1 (PP-Dol)1 <=> (GlcNAc)2 (Man)2 (PP-Dol)1. GDP-D-mannose + G00003 <=> GDP + G00004 (R05973, EC 2.4.1.132). Catalysed by alpha-1,3/alpha-1,6-mannosyltransferase: Alg2 (113520296).
5) (GlcNAc)2 (Man)2 (PP-Dol)1 <=> (GlcNAc)2 (Man)3 (PP-Dol)1. GDP-D-mannose + G00004 <=> GDP + G00005 (R06238, EC 2.4.1.257). Catalysed by alpha-1,3/alpha-1,6-mannosyltransferase: Alg2.
6) (GlcNAc)2 (Man)3 (PP-Dol)1 <=> (GlcNAc)2 (Man)4 (PP-Dol)1. G00005 + GDP-D-mannose <=> G10526 + GDP (R06127, EC 2.4.1.131). Catalysed by alpha-1,2-mannosyltransferase: Alg11 (113514703).
7) (GlcNAc)2 (Man)4 (PP-Dol)1 <=> (GlcNAc)2 (Man)5 (PP-Dol)1. G10526 + GDP-D-mannose <=> G00006 + GDP (R06128, EC 2.4.1.131). Catalysed by alpha-1,2-mannosyltransferase: Alg11.
8) (GlcNAc)2 (Man)5 (PP-Dol)1 <=> (GlcNAc)2 (Man)6 (PP-Dol)1. Dolichyl phosphate D-mannose + G00006 <=> Dolichyl phosphate + G10595 (R06258, EC 2.4.1.258). Catalysed by alpha-1,3-mannosyltransferase: Alg3 (113522538).
9) (GlcNAc)2 (Man)6 (PP-Dol)1 <=> (GlcNAc)2 (Man)7 (PP-Dol)1. Dolichyl phosphate D-mannose + G10595 <=> Dolichyl phosphate + G10596 (R06259, EC 2.4.1.259). Catalysed by alpha-1,2-mannosyltransferase: Alg9 (113522629).
10) (GlcNAc)2 (Man)7 (PP-Dol)1 <=> (GlcNAc)2 (Man)8 (PP-Dol)1. Dolichyl phosphate D-mannose + G10596 <=> Dolichyl phosphate + G10597 (R06260, EC 2.4.1.260). Catalysed by alpha-1,6-mannosyltransferase: Alg12 (113519697).
11) (GlcNAc)2 (Man)8 (PP-Dol)1 <=> (GlcNAc)2 (Man)9 (PP-Dol)1. Dolichyl phosphate D-mannose + G10597 <=> Dolichyl phosphate + G00007 (R06261, EC 2.4.1.261). Catalysed by alpha-1,2-mannosyltransferase: Alg9.
12) From the substrate of step 1: Dolichyl phosphate <=> Dolichyl beta-D-glucosyl phosphate. UDP-glucose + Dolichyl phosphate <=> UDP + Dolichyl beta-D-glucosyl phosphate (R01005, EC 2.4.1.117). Catalysed by dolichyl-phosphate beta-glucosyltransferase: wol (113523459).
13) Dolichyl beta-D-glucosyl phosphate + (GlcNAc)2 (Man)9 (PP-Dol)1 <=> (Glc)1 (GlcNAc)2 (Man)9 (PP-Dol)1. Dolichyl D-glucosyl phosphate + G00007 <=> Dolichyl phosphate + G10598 (R06262, EC 2.4.1.267). Catalysed by alpha-1,3-glucosyltransferase: gny (113515017).
14) (Glc)1 (GlcNAc)2 (Man)9 (PP-Dol)1 <=> (Glc)2 (GlcNAc)2 (Man)9 (PP-Dol)1. Dolichyl D-glucosyl phosphate + G10598 <=> Dolichyl phosphate + G10599 (R06263, EC 2.4.1.265). Catalysed by alpha-1,3-glucosyltransferase: xit (113509156).
15) (Glc)2 (GlcNAc)2 (Man)9 (PP-Dol)1 <=> (Glc)3 (GlcNAc)2 (Man)9 (PP-Dol)1. Dolichyl D-glucosyl phosphate + G10599 <=> Dolichyl phosphate + G00008 (R06264, EC 2.4.1.256). Catalysed by alpha-1,2-glucosyltransferase: 113518808.

[Reaction sequence 5]
1) beta-D-Glucose 6-phosphate <=> D-Glucono-1,5-lactone 6-phosphate. beta-D-Glucose 6-phosphate + NADP+ <=> D-Glucono-1,5-lactone 6-phosphate + NADPH + H+ (R02736, EC 1.1.1.363, 1.1.1.49). Catalysed by glucose-6-phosphate 1-dehydrogenase: Zw (113516632). Alternatively: beta-D-Glucose 6-phosphate + NAD+ <=> D-Glucono-1,5-lactone 6-phosphate + NADH + H+ (R10907, EC 1.1.1.363). Catalysed by glucose-6-phosphate 1-dehydrogenase: Zw.
2) D-Glucono-1,5-lactone 6-phosphate <=> 6-Phospho-D-gluconate. D-Glucono-1,5-lactone 6-phosphate + H2O <=> 6-Phospho-D-gluconate (R02035, EC 3.1.1.31). Catalysed by 6-phosphogluconolactonase: 6pgl (113509410).
3) 6-Phospho-D-gluconate <=> D-Ribulose 5-phosphate. 6-Phospho-D-gluconate + NADP+ <=> D-Ribulose 5-phosphate + CO2 + NADPH + H+ (R01528, EC 1.1.1.44). Catalysed by 6-phosphogluconate dehydrogenase: Pgd (113516568). Alternatively: 6-Phospho-D-gluconate + NAD+ <=> D-Ribulose 5-phosphate + CO2 + NADH + H+ (R10221, EC 1.1.1.343). Catalysed by 6-phosphogluconate dehydrogenase: Pgd.
4) D-Ribulose 5-phosphate <=> D-Xylulose 5-phosphate (R01529, EC 5.1.3.1). Catalysed by ribulose-phosphate 3-epimerase: Rpe (113515374).
5) From the product of step 3: D-Ribulose 5-phosphate <=> D-Ribose 5-phosphate. D-Ribose 5-phosphate <=> D-Ribulose 5-phosphate (R01056, EC 5.3.1.6). Catalysed by ribose 5-phosphate isomerase A: Rpi (113520209).
6) D-Ribose 5-phosphate + D-Xylulose 5-phosphate <=> Sedoheptulose 7-phosphate + D-Glyceraldehyde 3-phosphate. Sedoheptulose 7-phosphate + D-Glyceraldehyde 3-phosphate <=> D-Ribose 5-phosphate + D-Xylulose 5-phosphate (R01641, EC 2.2.1.1). Catalysed by transketolase: 113520342.
7) Sedoheptulose 7-phosphate + D-Glyceraldehyde 3-phosphate <=> D-Erythrose 4-phosphate + D-Fructose 6-phosphate (R08575, EC 2.2.1.2). Catalysed by transaldolase: Taldo (113523552).
8) D-Erythrose 4-phosphate + D-Xylulose 5-phosphate <=> D-Fructose 6-phosphate + D-Glyceraldehyde 3-phosphate. D-Fructose 6-phosphate + D-Glyceraldehyde 3-phosphate <=> D-Erythrose 4-phosphate + D-Xylulose 5-phosphate (R01067, EC 2.2.1.1). Catalysed by transketolase: 113520342.
9) D-Fructose 6-phosphate <=> alpha-D-Glucose 6-phosphate. alpha-D-Glucose 6-phosphate <=> D-Fructose 6-phosphate (R13199, EC 5.3.1.9). Catalysed by glucose-6-phosphate isomerase: Pgi (113511084).
10) alpha-D-Glucose 6-phosphate <=> beta-D-Glucose 6-phosphate (R02739, EC 5.1.3.15, 5.3.1.9). Catalysed by glucose-6-phosphate 1-epimerase: 113518316; glucose-6-phosphate isomerase: Pgi.

[Reaction sequence 6]
1) alpha-D-Glucose <=> alpha-D-Glucose 6-phosphate. ATP + alpha-D-Glucose <=> ADP + alpha-D-Glucose 6-phosphate (R01786, EC 2.7.1.1). Catalysed by hexokinase: Hex-A (113509732). Alternatively: alpha-D-Glucose + ADP <=> alpha-D-Glucose 6-phosphate + AMP (R09085, EC 2.7.1.147). Catalysed by ADP-dependent glucokinase: 113512833.
2) alpha-D-Glucose 6-phosphate <=> D-Fructose 6-phosphate. Reaction R13199 (Pgi), as in step 9 of reaction sequence 5.
3) D-Fructose 6-phosphate <=> D-Fructose 1,6-bisphosphate. ATP + D-Fructose 6-phosphate <=> ADP + D-Fructose 1,6-bisphosphate (R00756, EC 2.7.1.11). Catalysed by 6-phosphofructokinase 1: Pfk (113518571).
4) D-Fructose 1,6-bisphosphate <=> Glycerone phosphate + D-Glyceraldehyde 3-phosphate (R01068, EC 4.1.2.13). Catalysed by fructose-bisphosphate aldolase, class I: 113515179, 113518448, 128201790.
5) Glycerone phosphate <=> D-Glyceraldehyde 3-phosphate. D-Glyceraldehyde 3-phosphate <=> Glycerone phosphate (R01015, EC 5.3.1.1). Catalysed by triosephosphate isomerase (TIM): Tpi (113521080).
6) D-Glyceraldehyde 3-phosphate <=> 3-Phospho-D-glyceroyl phosphate. D-Glyceraldehyde 3-phosphate + Orthophosphate + NAD+ <=> 3-Phospho-D-glyceroyl phosphate + NADH + H+ (R01061, EC 1.2.1.12). Catalysed by glyceraldehyde 3-phosphate dehydrogenase (phosphorylating): 113516031, 113516033.
7) 3-Phospho-D-glyceroyl phosphate <=> 3-Phospho-D-glycerate. ATP + 3-Phospho-D-glycerate <=> ADP + 3-Phospho-D-glyceroyl phosphate (R01512, EC 2.7.2.3). Catalysed by phosphoglycerate kinase: Pgk (113523096).
8) 3-Phospho-D-glycerate <=> 2-Phospho-D-glycerate. 2-Phospho-D-glycerate <=> 3-Phospho-D-glycerate (R01518, EC 5.4.2.11). Catalysed by 2,3-bisphosphoglycerate-dependent phosphoglycerate mutase: Pglym (113515125).
9) 2-Phospho-D-glycerate <=> Phosphoenolpyruvate. 2-Phospho-D-glycerate <=> Phosphoenolpyruvate + H2O (R00658, EC 4.2.1.11). Catalysed by enolase 1/2/3: Eno (113520526), 113520603.
10) Phosphoenolpyruvate <=> Pyruvate. ATP + Pyruvate <=> ADP + Phosphoenolpyruvate (R00200, EC 2.7.1.40). Catalysed by pyruvate kinase: 113515519, 113515592, 113517121.

[Reaction sequence 7]
1) 5-Phospho-alpha-D-ribose 1-diphosphate + L-Glutamine <=> 5-Phosphoribosylamine. 5-Phosphoribosylamine + Diphosphate + L-Glutamate <=> L-Glutamine + 5-Phospho-alpha-D-ribose 1-diphosphate + H2O (R01072, EC 2.4.2.14). Catalysed by amidophosphoribosyltransferase: 113522892.
2) 5-Phosphoribosylamine <=> 5'-Phosphoribosylglycinamide. ATP + 5-Phosphoribosylamine + Glycine <=> ADP + Orthophosphate + 5'-Phosphoribosylglycinamide (R04144, EC 6.3.4.13). Catalysed by phosphoribosylamine--glycine ligase / phosphoribosylglycinamide formyltransferase / phosphoribosylformylglycinamidine cyclo-ligase: Gart (113519917).
3) 5'-Phosphoribosylglycinamide <=> 5'-Phosphoribosyl-N-formylglycinamide. 10-Formyltetrahydrofolate + 5'-Phosphoribosylglycinamide <=> Tetrahydrofolate + 5'-Phosphoribosyl-N-formylglycinamide (R04325, EC 2.1.2.2). Catalysed by phosphoribosylamine--glycine ligase / phosphoribosylglycinamide formyltransferase / phosphoribosylformylglycinamidine cyclo-ligase: Gart.

Name of this pathway: Metabolic pathways - Galleria mellonella (greater wax moth)
KEGG pathway gmw01100
Class: Pathway map
